# beta-Alanine metabolism - Novosphingobium sp. Gsoil 351
KEGG pathway nog00410
Organism: Novosphingobium sp. Gsoil 351 (Prokaryotes > Bacteria > Alphaproteobacteria > Novosphingobium)
Projected from a reference pathway through KEGG orthologs, so not all of it need apply to this organism.
Only part of this genome's gene assignments is listed here.
Class: Metabolism > Metabolism of other amino acids

Reactions
- Propenoyl-CoA <=> 3-Hydroxypropionyl-CoA. 3-Hydroxypropionyl-CoA <=> Propenoyl-CoA + H2O (R03045, EC 4.2.1.17). Catalysed by enoyl-CoA hydratase: GKE62_07480.
- beta-Alanine => Pantothenate. ATP + (R)-Pantoate + beta-Alanine <=> AMP + Diphosphate + Pantothenate (R02473, EC 6.3.2.1). Catalysed by pantoate--beta-alanine ligase: GKE62_10115.
- 3-Aminopropanal => beta-Alanine. 3-Aminopropanal + NAD+ + H2O <=> beta-Alanine + NADH + H+ (R00904, EC 1.2.1.3). Catalysed by aldehyde dehydrogenase (NAD+): GKE62_01785, GKE62_06350, GKE62_08685, GKE62_13165, GKE62_14015.
- 4-Aminobutyraldehyde => 4-Aminobutanoate. 4-Aminobutyraldehyde + NAD+ + H2O <=> 4-Aminobutanoate + NADH + H+ (R02549, EC 1.2.1.3). Catalysed by aldehyde dehydrogenase (NAD+): GKE62_01785, GKE62_06350, GKE62_08685, GKE62_13165, GKE62_14015.
